One subsystem of output_orthofinder_from_IAI1 (PaulineGHG/aucomana), a genome-scale metabolic model of an organism or community that the file does not name: 5 reactions and 7 genes.

- CDP + a reduced thioredoxin -> dCDP + an oxidized thioredoxin + H2O in the cytosol. ribonucleoside-diphosphate reductase 2, encoded by (EC042_2874) or (EC042_2475) or (EC042_2873) or (EC042_2474).
- dUTP + H2O -> H+ + dUMP + diphosphate in the cytosol. deoxyuridinetriphosphatase, encoded by EC042_3946.
- a 5,10-methylenetetrahydrofolate + dUMP -> dTMP + a 7,8-dihydrofolate in the cytosol. thymidylate synthetase, encoded by EC042_3024.
- ATP + dTMP -> ADP + dTDP in the cytosol. thymidylate kinase, encoded by EC042_1168.
- UDP + a reduced thioredoxin -> dUDP + an oxidized thioredoxin + H2O in the cytosol. ribonucleoside-diphosphate reductase 2, encoded by (EC042_2874) or (EC042_2475) or (EC042_2873) or (EC042_2474).

Subsystem: pyrimidine deoxyribonucleotides de novo biosynthesis I